A KEGG organism pathway
Organism: Alteromonas stellipolaris LMG 21861 (Prokaryotes > Bacteria > other Gammaproteobacteria > Alteromonas) (part 3 of 3)
The steps and any description are KEGG's general ones. This genome's genes are matched to them by orthology.

Further reactions:
- Links Triacylglycerol and 1,2-Diacyl-sn-glycerol. Triacylglycerol + CoA <=> 1,2-Diacyl-sn-glycerol + Acyl-CoA (R02251, EC 2.3.1.20). Catalysed by wax synthase / diacylglycerol O-acyltransferase: AVL57_13690.
- Phosphatidylcholine <=> (9Z,12Z,15Z)-Octadecatrienoic acid. Phosphatidylcholine + H2O <=> 1-Acyl-sn-glycero-3-phosphocholine + (9Z,12Z,15Z)-Octadecatrienoic acid (R07859, EC 3.1.1.4). Catalysed by phospholipase A1/A2: AVL57_14580; TAG lipase / steryl ester hydrolase / phospholipase A2 / LPA acyltransferase: AVL57_13705.
- Phosphatidylcholine <=> (9Z,12Z,15Z)-Octadecatrienoic acid. Phosphatidylcholine + H2O <=> 2-Acyl-sn-glycero-3-phosphocholine + (9Z,12Z,15Z)-Octadecatrienoic acid (R07860, EC 3.1.1.32). Catalysed by phospholipase A1/A2: AVL57_14580.
- ADP <=> ATP. ATP + NDP <=> ADP + Nucleoside triphosphate (R00331, EC 2.7.4.6). Catalysed by nucleoside-diphosphate kinase: AVL57_14660.
- L-Glutamate 5-semialdehyde <=> L-Glutamyl 5-phosphate. L-Glutamate 5-semialdehyde + Orthophosphate + NADP+ <=> L-Glutamyl 5-phosphate + NADPH + H+ (R03313, EC 1.2.1.41). Catalysed by glutamate-5-semialdehyde dehydrogenase: AVL57_07455.
- N-Acetyl-L-glutamate 5-semialdehyde <=> N-Acetyl-L-glutamate 5-phosphate. N-Acetyl-L-glutamate 5-semialdehyde + Orthophosphate + NADP+ <=> N-Acetyl-L-glutamate 5-phosphate + NADPH + H+ (R03443, EC 1.2.1.38). Catalysed by N-acetyl-gamma-glutamyl-phosphate reductase: AVL57_03385.
- sn-Glycerol 3-phosphate <=> Glycerone phosphate. sn-Glycerol 3-phosphate + NAD+ <=> Glycerone phosphate + NADH + H+ (R00842, EC 1.1.1.94). Catalysed by glycerol-3-phosphate dehydrogenase (NAD(P)+): AVL57_03435.
- sn-Glycerol 3-phosphate <=> Glycerone phosphate. sn-Glycerol 3-phosphate + NADP+ <=> Glycerone phosphate + NADPH + H+ (R00844, EC 1.1.1.94). Catalysed by glycerol-3-phosphate dehydrogenase (NAD(P)+): AVL57_03435.
- sn-Glycerol 3-phosphate <=> Glycerone phosphate. sn-Glycerol 3-phosphate + FAD <=> Glycerone phosphate + FADH2 (R00848, EC 1.1.5.3). Catalysed by glycerol-3-phosphate dehydrogenase: glpD (AVL57_02540).
- sn-Glycerol 3-phosphate <=> 1-Acyl-sn-glycerol 3-phosphate. sn-Glycerol 3-phosphate + Acyl-CoA <=> 1-Acyl-sn-glycerol 3-phosphate + CoA (R00851, EC 2.3.1.15). Catalysed by glycerol-3-phosphate O-acyltransferase: AVL57_20605.
- sn-Glycerol 3-phosphate <=> 1-Acyl-sn-glycerol 3-phosphate. Acyl phosphate + sn-Glycerol 3-phosphate <=> 1-Acyl-sn-glycerol 3-phosphate + Orthophosphate (R12241, EC 2.3.1.275). Catalysed by acyl phosphate:glycerol-3-phosphate acyltransferase: AVL57_04710.
- D-Ribulose 5-phosphate <=> D-Xylulose 5-phosphate (R01529, EC 5.1.3.1). Catalysed by ribulose-phosphate 3-epimerase: AVL57_03245.
- 2-Polyprenyl-6-methoxyphenol <=> 2-Polyprenyl-6-methoxy-1,4-benzoquinone. 2-Polyprenyl-6-methoxyphenol + Oxygen <=> 2-Polyprenyl-6-methoxy-1,4-benzoquinone + H2O (R08773, EC 1.14.13.-). Catalysed by 2-octaprenyl-6-methoxyphenol hydroxylase: AVL57_16140.
- 2-Polyprenyl-6-methoxy-1,4-benzoquinone <=> 2-Polyprenyl-3-methyl-6-methoxy-1,4-benzoquinone. 2-Polyprenyl-6-methoxy-1,4-benzoquinone + S-Adenosyl-L-methionine <=> 2-Polyprenyl-3-methyl-6-methoxy-1,4-benzoquinone + S-Adenosyl-L-homocysteine (R08774). Catalysed by demethylmenaquinone methyltransferase / 2-methoxy-6-polyprenyl-1,4-benzoquinol methylase: ubiE.
- 2-Polyprenyl-3-methyl-6-methoxy-1,4-benzoquinone <=> 2-Polyprenyl-3-methyl-5-hydroxy-6-methoxy-1,4-benzoquinone. 2-Polyprenyl-3-methyl-6-methoxy-1,4-benzoquinone + Reduced acceptor + Oxygen <=> 2-Polyprenyl-3-methyl-5-hydroxy-6-methoxy-1,4-benzoquinone + Acceptor + H2O (R08775, EC 1.14.13.-). Catalysed by 3-demethoxyubiquinol 3-hydroxylase: ubiF.
- D-Fructose 6-phosphate <=> D-Fructose 1,6-bisphosphate. ATP + D-Fructose 6-phosphate <=> ADP + D-Fructose 1,6-bisphosphate (R00756, EC 2.7.1.11). Catalysed by 6-phosphofructokinase 1: AVL57_11380.
- D-Fructose 1,6-bisphosphate <=> Glycerone phosphate + D-Glyceraldehyde 3-phosphate (R01068, EC 4.1.2.13). Catalysed by fructose-bisphosphate aldolase, class I: AVL57_05270.
- D-Glyceraldehyde 3-phosphate <=> Glycerone phosphate (R01015, EC 5.3.1.1). Catalysed by triosephosphate isomerase (TIM): AVL57_07510.
- D-Glyceraldehyde 3-phosphate <=> 3-Phospho-D-glyceroyl phosphate. D-Glyceraldehyde 3-phosphate + Orthophosphate + NAD+ <=> 3-Phospho-D-glyceroyl phosphate + NADH + H+ (R01061, EC 1.2.1.12). Catalysed by glyceraldehyde 3-phosphate dehydrogenase (phosphorylating): AVL57_12800, AVL57_12835.
- D-Glyceraldehyde 3-phosphate + D-Fructose 6-phosphate <=> D-Erythrose 4-phosphate + D-Xylulose 5-phosphate. D-Fructose 6-phosphate + D-Glyceraldehyde 3-phosphate <=> D-Erythrose 4-phosphate + D-Xylulose 5-phosphate (R01067, EC 2.2.1.1). Catalysed by transketolase: AVL57_05255.
- D-Glyceraldehyde 3-phosphate + Sedoheptulose 7-phosphate <=> D-Xylulose 5-phosphate + D-Ribose 5-phosphate. Sedoheptulose 7-phosphate + D-Glyceraldehyde 3-phosphate <=> D-Ribose 5-phosphate + D-Xylulose 5-phosphate (R01641, EC 2.2.1.1). Catalysed by transketolase: AVL57_05255.
- D-Ribose 5-phosphate <=> 5-Phospho-alpha-D-ribose 1-diphosphate. ATP + D-Ribose 5-phosphate <=> AMP + 5-Phospho-alpha-D-ribose 1-diphosphate (R01049, EC 2.7.6.1). Catalysed by ribose-phosphate pyrophosphokinase: AVL57_08985.
- D-Ribose 5-phosphate <=> D-Ribulose 5-phosphate (R01056, EC 5.3.1.6). Catalysed by ribose 5-phosphate isomerase A: AVL57_16180.
- D-Glyceraldehyde 3-phosphate + Sedoheptulose 7-phosphate <=> D-Erythrose 4-phosphate + D-Fructose 6-phosphate. Sedoheptulose 7-phosphate + D-Glyceraldehyde 3-phosphate <=> D-Erythrose 4-phosphate + D-Fructose 6-phosphate (R08575, EC 2.2.1.2). Catalysed by transaldolase: AVL57_16585.
- D-Fructose 6-phosphate <=> D-Fructose 1,6-bisphosphate. D-Fructose 1,6-bisphosphate + H2O <=> D-Fructose 6-phosphate + Orthophosphate (R00762, EC 3.1.3.11). Catalysed by fructose-1,6-bisphosphatase I: AVL57_02310.
- 2-Oxoadipate <=> Glutaryl-CoA. 2-Oxoadipate + CoA + NAD+ <=> Glutaryl-CoA + CO2 + NADH + H+ (R01933, EC 1.2.1.-). Catalysed by dihydrolipoyl dehydrogenase: AVL57_16245; 2-oxoglutarate dehydrogenase E2 component (dihydrolipoamide succinyltransferase): AVL57_11600.
- Cephalosporin C <=> (7R)-7-(5-Carboxy-5-oxopentanoyl)aminocephalosporinate. Cephalosporin C + H2O + Oxygen <=> (7R)-7-(5-Carboxy-5-oxopentanoyl)aminocephalosporinate + Ammonia + Hydrogen peroxide (R07400, EC 1.4.3.3). Catalysed by D-amino-acid oxidase: AVL57_13215.
- Indole <=> L-Tryptophan. L-Serine + Indole <=> L-Tryptophan + H2O (R00674, EC 4.2.1.20). Catalysed by tryptophan synthase alpha chain: AVL57_09320; tryptophan synthase beta chain: AVL57_09315.
- L-Arginine <=> Agmatine. L-Arginine <=> Agmatine + CO2 (R00566, EC 4.1.1.19). Catalysed by arginine decarboxylase: AVL57_20075.
- Agmatine <=> N1-[(S)-3-amino-3-carboxypropyl]agmatine. N1-[(S)-3-amino-3-carboxypropyl]agmatine + NADP+ + H2O <=> Agmatine + L-Aspartate 4-semialdehyde + NADPH + H+ (R13291, EC 1.5.1.55). Catalysed by carboxyaminopropylagmatine dehydrogenase: AVL57_16710.
- N1-[(S)-3-amino-3-carboxypropyl]agmatine <=> N1-(3-Aminopropyl)agmatine. N1-[(S)-3-amino-3-carboxypropyl]agmatine <=> N1-(3-Aminopropyl)agmatine + CO2 (R13284, EC 4.1.1.127). Catalysed by carboxyaminopropylagmatine decarboxylase: AVL57_16715.
- Prephenate <=> 3-(4-Hydroxyphenyl)pyruvate. Prephenate + NAD+ <=> 3-(4-Hydroxyphenyl)pyruvate + CO2 + NADH + H+ (R01728, EC 1.3.1.12). Catalysed by chorismate mutase / prephenate dehydrogenase: tyrA.
- Isocitrate <=> 2-Oxoglutarate. Isocitrate + NAD+ <=> 2-Oxoglutarate + CO2 + NADH + H+ (R00709, EC 1.1.1.41). Catalysed by isocitrate dehydrogenase (NAD+): AVL57_05880.
- Isocitrate <=> Oxalosuccinate. Isocitrate + NADP+ <=> Oxalosuccinate + NADPH + H+ (R01899, EC 1.1.1.42). Catalysed by isocitrate dehydrogenase: AVL57_07700.
- Oxalosuccinate <=> 2-Oxoglutarate. Oxalosuccinate <=> 2-Oxoglutarate + CO2 (R00268, EC 1.1.1.42). Catalysed by isocitrate dehydrogenase: AVL57_07700.
- (S)-Malate <=> Fumarate. (S)-Malate <=> Fumarate + H2O (R01082, EC 4.2.1.2). Catalysed by fumarate hydratase, class I: AVL57_06185; fumarate hydratase, class II: aspA (AVL57_17040).
- D-Glucose 1-phosphate <=> alpha-D-Glucose 6-phosphate (R00959, EC 5.4.2.2). Catalysed by phosphoglucomutase: AVL57_08870.
- alpha-D-Glucose 6-phosphate <=> beta-D-Glucose 6-phosphate (R02739, EC 5.1.3.15, 5.3.1.9). Catalysed by glucose-6-phosphate 1-epimerase: AVL57_12840; glucose-6-phosphate isomerase: AVL57_16590.
- beta-D-Glucose 6-phosphate <=> D-Glucono-1,5-lactone 6-phosphate. beta-D-Glucose 6-phosphate + NADP+ <=> D-Glucono-1,5-lactone 6-phosphate + NADPH + H+ (R02736, EC 1.1.1.363, 1.1.1.49). Catalysed by glucose-6-phosphate 1-dehydrogenase: AVL57_12865.
- D-Glucono-1,5-lactone 6-phosphate <=> 6-Phospho-D-gluconate. D-Glucono-1,5-lactone 6-phosphate + H2O <=> 6-Phospho-D-gluconate (R02035, EC 3.1.1.31). Catalysed by 6-phosphogluconolactonase: AVL57_12860.
- 6-Phospho-D-gluconate <=> D-Ribulose 5-phosphate. 6-Phospho-D-gluconate + NADP+ <=> D-Ribulose 5-phosphate + CO2 + NADPH + H+ (R01528, EC 1.1.1.44). Catalysed by 6-phosphogluconate dehydrogenase: AVL57_12815.
- 6-Phospho-D-gluconate <=> D-Ribulose 5-phosphate. 6-Phospho-D-gluconate + NAD+ <=> D-Ribulose 5-phosphate + CO2 + NADH + H+ (R10221, EC 1.1.1.343). Catalysed by 6-phosphogluconate dehydrogenase: AVL57_12815.
- beta-D-Glucose 6-phosphate <=> D-Glucono-1,5-lactone 6-phosphate. beta-D-Glucose 6-phosphate + NAD+ <=> D-Glucono-1,5-lactone 6-phosphate + NADH + H+ (R10907, EC 1.1.1.363). Catalysed by glucose-6-phosphate 1-dehydrogenase: AVL57_12865.
- alpha-D-Glucose 6-phosphate <=> beta-D-Fructose 6-phosphate (R02740, EC 5.3.1.9). Catalysed by glucose-6-phosphate isomerase: AVL57_16590.
- alpha-D-Glucose 6-phosphate <=> D-Fructose 6-phosphate (R13199, EC 5.3.1.9). Catalysed by glucose-6-phosphate isomerase: AVL57_16590.
- D-Glucose 1-phosphate <=> D-Glucose 6-phosphate (R08639, EC 5.4.2.2). Catalysed by phosphoglucomutase: AVL57_08870.
- D-Glucose 6-phosphate <=> D-Glucose. ATP + D-Glucose <=> ADP + D-Glucose 6-phosphate (R00299, EC 2.7.1.2). Catalysed by glucokinase: glk (AVL57_12850).
- D-Gluconic acid <=> 6-Phospho-D-gluconate. ATP + D-Gluconic acid <=> ADP + 6-Phospho-D-gluconate (R01737, EC 2.7.1.12). Catalysed by gluconokinase: AVL57_07275, AVL57_07840.
- D-Glucose 6-phosphate <=> D-Fructose 6-phosphate (R00771, EC 5.3.1.9). Catalysed by glucose-6-phosphate isomerase: AVL57_16590.
- 1D-myo-Inositol 3-phosphate <=> myo-Inositol. 1D-myo-Inositol 3-phosphate + H2O <=> myo-Inositol + Orthophosphate (R01187, EC 3.1.3.25). Catalysed by myo-inositol-1(or 4)-monophosphatase: AVL57_14720.
- Starch <=> D-Glucose 1-phosphate. Starch + Orthophosphate <=> Amylose + D-Glucose 1-phosphate (R02111, EC 2.4.1.1). Catalysed by glycogen phosphorylase: AVL57_08865; 4-alpha-glucanotransferase: AVL57_12830; pullulanase: AVL57_11570.
- Starch <=> Maltose + Dextrin. Starch <=> Dextrin + Maltose (R02112, EC 3.2.1.1). Catalysed by alpha-amylase: AVL57_18375.
- Maltodextrin <=> Maltose. Maltodextrin + H2O <=> Maltose (R11262, EC 3.2.1.1). Catalysed by alpha-amylase: AVL57_18375.
- alpha,alpha-Trehalose <=> D-Glucose. alpha,alpha-Trehalose + H2O <=> 2 D-Glucose (R00010, EC 3.2.1.28). Catalysed by alpha,alpha-trehalase: AVL57_02850.
- L-Homoserine <=> O-Succinyl-L-homoserine. Succinyl-CoA + L-Homoserine <=> CoA + O-Succinyl-L-homoserine (R01777, EC 2.3.1.46). Catalysed by homoserine O-acetyltransferase/O-succinyltransferase: AVL57_09205; homoserine O-succinyltransferase/O-acetyltransferase: AVL57_10850.
- Succinate <=> Succinyl-CoA. ATP + Succinate + CoA <=> ADP + Orthophosphate + Succinyl-CoA (R00405, EC 6.2.1.5). Catalysed by succinyl-CoA synthetase alpha subunit: AVL57_11590; succinyl-CoA synthetase beta subunit: sucC (AVL57_11595).
- Succinate <=> Fumarate. Quinone + Succinate <=> Hydroquinone + Fumarate (R02164, EC 1.3.5.1). Catalysed by succinate dehydrogenase flavoprotein subunit: sdhA (AVL57_11615); succinate dehydrogenase iron-sulfur subunit: sdhB (AVL57_11610); succinate dehydrogenase cytochrome b subunit: AVL57_11625; succinate dehydrogenase membrane anchor subunit: sdhD (AVL57_11620).
- L-Threonine <=> 2-Oxobutanoate. L-Threonine <=> 2-Oxobutanoate + Ammonia (R00996, EC 4.3.1.19). Catalysed by threonine dehydratase: AVL57_18110, AVL57_20610.
- Penicillin <=> 6-Aminopenicillanate. Penicillin + H2O <=> Carboxylate + 6-Aminopenicillanate (R02170, EC 3.5.1.11). Catalysed by penicillin G amidase: AVL57_08425.
- Fe-coproporphyrin III <=> Coproporphyrin III. Fe-coproporphyrin III + 2 H+ <=> Coproporphyrin III + Fe2+ (R11329, EC 4.99.1.9). Catalysed by protoporphyrin/coproporphyrin ferrochelatase: hemH.
- Aminofructose 6-phosphate <=> Iminoerythrose 4-phosphate. Aminofructose 6-phosphate + D-Ribose 5-phosphate <=> Iminoerythrose 4-phosphate + Sedoheptulose 7-phosphate (R06590, EC 2.2.1.1). Catalysed by transketolase: AVL57_05255.
- AMP <=> ADP. ATP + AMP <=> 2 ADP (R00127, EC 2.7.4.3). Catalysed by adenylate kinase: AVL57_13985.
- IMP <=> 1-(5'-Phosphoribosyl)-5-formamido-4-imidazolecarboxamide. IMP + H2O <=> 1-(5'-Phosphoribosyl)-5-formamido-4-imidazolecarboxamide (R01127, EC 3.5.4.10). Catalysed by phosphoribosylaminoimidazolecarboxamide formyltransferase / IMP cyclohydrolase: purH (AVL57_20220).
- IMP <=> Xanthosine 5'-phosphate. IMP + NAD+ + H2O <=> Xanthosine 5'-phosphate + NADH + H+ (R01130, EC 1.1.1.205). Catalysed by IMP dehydrogenase: AVL57_14605.
- Xanthosine 5'-phosphate <=> Xanthosine. Xanthosine 5'-phosphate + H2O <=> Xanthosine + Orthophosphate (R02719, EC 3.1.3.5). Catalysed by 5'/3'-nucleotidase: AVL57_04015.
- Xanthosine <=> Xanthine. Xanthosine + Orthophosphate <=> Xanthine + alpha-D-Ribose 1-phosphate (R02297, EC 2.4.2.1). Catalysed by purine/pyrimidine-nucleoside phosphorylase: AVL57_07750.
- L-Asparagine <=> L-Aspartate. L-Asparagine + H2O <=> L-Aspartate + Ammonia (R00485, EC 3.5.1.1). Catalysed by L-asparaginase: ansA (AVL57_07620).
- Sulfate <=> Adenylyl sulfate. ATP + Sulfate <=> Diphosphate + Adenylyl sulfate (R00529, EC 2.7.7.4). Catalysed by sulfate adenylyltransferase subunit 1: AVL57_10130; sulfate adenylyltransferase subunit 2: AVL57_10115.
- L-Asparagine <=> L-Aspartate. ATP + L-Aspartate + L-Glutamine + H2O <=> AMP + Diphosphate + L-Asparagine + L-Glutamate (R00578, EC 6.3.5.4). Catalysed by asparagine synthase (glutamine-hydrolysing): asnB (AVL57_10160).
- Ethanol <=> Acetaldehyde. Ethanol + NADP+ <=> Acetaldehyde + NADPH + H+ (R00746, EC 1.1.1.2). Catalysed by alcohol/geraniol dehydrogenase (NADP+): AVL57_09000.
- Ethanol <=> Acetaldehyde. Ethanol + NAD+ <=> Acetaldehyde + NADH + H+ (R00754, EC 1.1.1.1). Catalysed by S-(hydroxymethyl)glutathione dehydrogenase / alcohol dehydrogenase: AVL57_16620.
- 5-Phosphoribosylamine <=> 5-Phospho-alpha-D-ribose 1-diphosphate. 5-Phosphoribosylamine + Diphosphate + L-Glutamate <=> L-Glutamine + 5-Phospho-alpha-D-ribose 1-diphosphate + H2O (R01072, EC 2.4.2.14). Catalysed by amidophosphoribosyltransferase: AVL57_13440.
- L-Leucine <=> 4-Methyl-2-oxopentanoate. L-Leucine + H2O + NAD+ <=> 4-Methyl-2-oxopentanoate + Ammonia + NADH + H+ (R01088, EC 1.4.1.9). Catalysed by leucine dehydrogenase: AVL57_10670.
- L-Leucine <=> 4-Methyl-2-oxopentanoate. L-Leucine + 2-Oxoglutarate <=> 4-Methyl-2-oxopentanoate + L-Glutamate (R01090, EC 2.6.1.42). Catalysed by branched-chain amino acid aminotransferase: AVL57_20620.
- Butanoyl-CoA <=> Crotonoyl-CoA. Butanoyl-CoA + NAD+ <=> Crotonoyl-CoA + NADH + H+ (R01171, EC 1.3.1.44). Catalysed by enoyl-[acyl-carrier protein] reductase / trans-2-enoyl-CoA reductase (NAD+): AVL57_18220.
- Butanoyl-CoA <=> Crotonoyl-CoA. Butanoyl-CoA + FAD <=> FADH2 + Crotonoyl-CoA (R01175, EC 1.3.8.7). Catalysed by acyl-CoA dehydrogenase: AVL57_01840, AVL57_12285.
- alpha-D-Glucose <=> beta-D-Glucose (R01602, EC 5.1.3.3). Catalysed by aldose 1-epimerase: AVL57_02365.
- beta-D-Glucose <=> beta-D-Glucose 6-phosphate. ATP + beta-D-Glucose <=> ADP + beta-D-Glucose 6-phosphate (R01600, EC 2.7.1.2). Catalysed by glucokinase: glk.
- Apo-[acyl-carrier protein] <=> Acyl-carrier protein. CoA + Apo-[acyl-carrier protein] <=> Adenosine 3',5'-bisphosphate + Acyl-carrier protein (R01625, EC 2.7.8.7). Catalysed by holo-[acyl-carrier protein] synthase: AVL57_04950; enterobactin synthetase component D / holo-[acyl-carrier protein] synthase: AVL57_02400.
- alpha-D-Glucose <=> alpha-D-Glucose 6-phosphate. ATP + alpha-D-Glucose <=> ADP + alpha-D-Glucose 6-phosphate (R01786, EC 2.7.1.2). Catalysed by glucokinase: glk.
- (S)-3-Hydroxybutanoyl-CoA <=> Acetoacetyl-CoA. (S)-3-Hydroxybutanoyl-CoA + NAD+ <=> Acetoacetyl-CoA + NADH + H+ (R01975, EC 1.1.1.35). Catalysed by 3-hydroxyacyl-CoA dehydrogenase / enoyl-CoA hydratase / 3-hydroxybutyryl-CoA epimerase: fadJ (AVL57_10050); 3-hydroxyacyl-CoA dehydrogenase / enoyl-CoA hydratase / 3-hydroxybutyryl-CoA epimerase / enoyl-CoA isomerase: fadB (AVL57_03925).
- N-Acetylornithine <=> N-Acetyl-L-glutamate 5-semialdehyde. N-Acetylornithine + 2-Oxoglutarate <=> N-Acetyl-L-glutamate 5-semialdehyde + L-Glutamate (R02283, EC 2.6.1.11). Catalysed by acetylornithine/N-succinyldiaminopimelate aminotransferase: AVL57_03225.
- Prunasin <=> Mandelonitrile. Prunasin + H2O <=> Mandelonitrile + D-Glucose (R02558, EC 3.2.1.21). Catalysed by beta-glucosidase: AVL57_05410, AVL57_19615; beta-glucosidase: AVL57_19575, AVL57_20810.
- Long-chain acyl-CoA <=> Long-chain alcohol. Long-chain acyl-CoA + 2 NADPH + 2 H+ <=> Long-chain alcohol + 2 NADP+ + CoA (R10104, EC 1.2.1.84). Catalysed by alcohol-forming fatty acyl-CoA reductase: AVL57_18825, AVL57_19105.
- Long-chain alcohol <=> Wax ester. Long-chain acyl-CoA + Long-chain alcohol <=> CoA + Wax ester (R13459, EC 2.3.1.75). Catalysed by wax synthase / diacylglycerol O-acyltransferase: AVL57_13690.
- Prunasin <=> Amygdalin. Prunasin + D-Glucose <=> Amygdalin + H2O (R02985, EC 3.2.1.21). Catalysed by beta-glucosidase: AVL57_05410, AVL57_19615; beta-glucosidase: AVL57_19575, AVL57_20810.
- (S)-3-Hydroxybutanoyl-CoA <=> Crotonoyl-CoA. (S)-3-Hydroxybutanoyl-CoA <=> Crotonoyl-CoA + H2O (R03026, EC 4.2.1.17). Catalysed by 3-hydroxyacyl-CoA dehydrogenase / enoyl-CoA hydratase / 3-hydroxybutyryl-CoA epimerase: fadJ; 3-hydroxyacyl-CoA dehydrogenase / enoyl-CoA hydratase / 3-hydroxybutyryl-CoA epimerase / enoyl-CoA isomerase: fadB.
- (S)-2-Methylbutanoyl-CoA <=> 2-Methylbut-2-enoyl-CoA. (S)-2-Methylbutanoyl-CoA + Acceptor <=> 2-Methylbut-2-enoyl-CoA + Reduced acceptor (R03172, EC 1.3.8.7). Catalysed by acyl-CoA dehydrogenase: AVL57_01840, AVL57_12285.
- Links (S)-2-Methylbutanoyl-CoA and CoA. (S)-2-Methylbutanoyl-CoA + Enzyme N6-(dihydrolipoyl)lysine <=> CoA + [Dihydrolipoyllysine-residue (2-methylpropanoyl)transferase] S-(2-methylbutanoyl)dihydrolipoyllysine (R03174, EC 2.3.1.168). Catalysed by 2-oxoisovalerate dehydrogenase E2 component (dihydrolipoyl transacylase): AVL57_06210.
- 5-Phosphoribosylamine <=> 5'-Phosphoribosylglycinamide. ATP + 5-Phosphoribosylamine + Glycine <=> ADP + Orthophosphate + 5'-Phosphoribosylglycinamide (R04144, EC 6.3.4.13). Catalysed by phosphoribosylamine---glycine ligase: AVL57_20230.
- 5'-Phosphoribosylglycinamide <=> 5'-Phosphoribosyl-N-formylglycinamide. 10-Formyltetrahydrofolate + 5'-Phosphoribosylglycinamide <=> Tetrahydrofolate + 5'-Phosphoribosyl-N-formylglycinamide (R04325, EC 2.1.2.2). Catalysed by phosphoribosylglycinamide formyltransferase 1: purN (AVL57_07040).
- 5'-Phosphoribosyl-N-formylglycinamide <=> 2-(Formamido)-N1-(5'-phosphoribosyl)acetamidine. ATP + 5'-Phosphoribosyl-N-formylglycinamide + L-Glutamine + H2O <=> ADP + Orthophosphate + 2-(Formamido)-N1-(5'-phosphoribosyl)acetamidine + L-Glutamate (R04463, EC 6.3.5.3). Catalysed by phosphoribosylformylglycinamidine synthase: AVL57_06110.
- 2-(Formamido)-N1-(5'-phosphoribosyl)acetamidine <=> Aminoimidazole ribotide. ATP + 2-(Formamido)-N1-(5'-phosphoribosyl)acetamidine <=> ADP + Orthophosphate + Aminoimidazole ribotide (R04208, EC 6.3.3.1). Catalysed by phosphoribosylformylglycinamidine cyclo-ligase: AVL57_07035.
- Aminoimidazole ribotide <=> 5-Carboxyamino-1-(5-phospho-D-ribosyl)imidazole. ATP + Aminoimidazole ribotide + HCO3- <=> ADP + Orthophosphate + 5-Carboxyamino-1-(5-phospho-D-ribosyl)imidazole (R07404, EC 6.3.4.18). Catalysed by 5-(carboxyamino)imidazole ribonucleotide synthase: AVL57_03620.
- 5-Carboxyamino-1-(5-phospho-D-ribosyl)imidazole <=> 1-(5-Phospho-D-ribosyl)-5-amino-4-imidazolecarboxylate (R07405, EC 5.4.99.18). Catalysed by 5-(carboxyamino)imidazole ribonucleotide mutase: AVL57_03615.
- 1-(5-Phospho-D-ribosyl)-5-amino-4-imidazolecarboxylate <=> 1-(5'-Phosphoribosyl)-5-amino-4-(N-succinocarboxamide)-imidazole. ATP + 1-(5-Phospho-D-ribosyl)-5-amino-4-imidazolecarboxylate + L-Aspartate <=> ADP + Orthophosphate + 1-(5'-Phosphoribosyl)-5-amino-4-(N-succinocarboxamide)-imidazole (R04591, EC 6.3.2.6). Catalysed by phosphoribosylaminoimidazole-succinocarboxamide synthase: AVL57_06965.
- 1-(5'-Phosphoribosyl)-5-amino-4-(N-succinocarboxamide)-imidazole <=> 1-(5'-Phosphoribosyl)-5-amino-4-imidazolecarboxamide. 1-(5'-Phosphoribosyl)-5-amino-4-(N-succinocarboxamide)-imidazole <=> Fumarate + 1-(5'-Phosphoribosyl)-5-amino-4-imidazolecarboxamide (R04559, EC 4.3.2.2). Catalysed by adenylosuccinate lyase: AVL57_07720.
- 1-(5'-Phosphoribosyl)-5-amino-4-imidazolecarboxamide <=> 1-(5'-Phosphoribosyl)-5-formamido-4-imidazolecarboxamide. 10-Formyltetrahydrofolate + 1-(5'-Phosphoribosyl)-5-amino-4-imidazolecarboxamide <=> Tetrahydrofolate + 1-(5'-Phosphoribosyl)-5-formamido-4-imidazolecarboxamide (R04560, EC 2.1.2.3). Catalysed by phosphoribosylaminoimidazolecarboxamide formyltransferase / IMP cyclohydrolase: purH.
- (2S,3S)-3-Hydroxy-2-methylbutanoyl-CoA <=> 2-Methylacetoacetyl-CoA. (2S,3S)-3-Hydroxy-2-methylbutanoyl-CoA + NAD+ <=> 2-Methylacetoacetyl-CoA + NADH + H+ (R04203, EC 1.1.1.35). Catalysed by 3-hydroxyacyl-CoA dehydrogenase / enoyl-CoA hydratase / 3-hydroxybutyryl-CoA epimerase: fadJ; 3-hydroxyacyl-CoA dehydrogenase / enoyl-CoA hydratase / 3-hydroxybutyryl-CoA epimerase / enoyl-CoA isomerase: fadB.
- (2S,3S)-3-Hydroxy-2-methylbutanoyl-CoA <=> 2-Methylbut-2-enoyl-CoA. (2S,3S)-3-Hydroxy-2-methylbutanoyl-CoA <=> 2-Methylbut-2-enoyl-CoA + H2O (R04204, EC 4.2.1.17). Catalysed by 3-hydroxyacyl-CoA dehydrogenase / enoyl-CoA hydratase / 3-hydroxybutyryl-CoA epimerase: fadJ; 3-hydroxyacyl-CoA dehydrogenase / enoyl-CoA hydratase / 3-hydroxybutyryl-CoA epimerase / enoyl-CoA isomerase: fadB.
- 2-Octaprenyl-6-methoxy-1,4-benzoquinone <=> 2-Octaprenyl-3-methyl-6-methoxy-1,4-benzoquinone. 2-Octaprenyl-6-methoxy-1,4-benzoquinone + S-Adenosyl-L-methionine <=> 2-Octaprenyl-3-methyl-6-methoxy-1,4-benzoquinone + S-Adenosyl-L-homocysteine (R04990). Catalysed by demethylmenaquinone methyltransferase / 2-methoxy-6-polyprenyl-1,4-benzoquinol methylase: ubiE.
- Ethanol <=> Acetaldehyde. Ethanol + 2 Ferricytochrome c <=> 2 Ferrocytochrome c + Acetaldehyde + 2 H+ (R05198, EC 1.1.2.8). Catalysed by alcohol dehydrogenase (cytochrome c): AVL57_17440.
- 2-Octaprenyl-3-methyl-5-hydroxy-6-methoxy-1,4-benzoquinone <=> Ubiquinone-8. 2-Octaprenyl-3-methyl-5-hydroxy-6-methoxy-1,4-benzoquinone + S-Adenosyl-L-methionine <=> Ubiquinone-8 + S-Adenosyl-L-homocysteine (R05614, EC 2.1.1.64). Catalysed by 2-polyprenyl-6-hydroxyphenyl methylase / 3-demethylubiquinone-9 3-methyltransferase: AVL57_06810, AVL57_19360.
- UDP-glucose <=> D-Glucose 1-phosphate. UTP + D-Glucose 1-phosphate <=> Diphosphate + UDP-glucose (R00289, EC 2.7.7.9). Catalysed by UTP--glucose-1-phosphate uridylyltransferase: AVL57_05870.
- D-Fructose <=> D-Fructose 6-phosphate. ATP + D-Fructose <=> ADP + D-Fructose 6-phosphate (R00760, EC 2.7.1.4). Catalysed by fructokinase: AVL57_19325.
- (S)-3-Methyl-2-oxopentanoic acid + Enzyme N6-(lipoyl)lysine <=> [Dihydrolipoyllysine-residue (2-methylpropanoyl)transferase] S-(2-methylbutanoyl)dihydrolipoyllysine + CO2 (R04225, EC 1.2.4.4). Catalysed by 2-oxoisovalerate dehydrogenase E1 component subunit alpha: AVL57_06200; 2-oxoisovalerate dehydrogenase E1 component subunit beta: AVL57_06205.
- Enzyme N6-(dihydrolipoyl)lysine + NAD+ <=> Enzyme N6-(lipoyl)lysine + NADH + H+ (R07618, EC 1.8.1.4). Catalysed by dihydrolipoyl dehydrogenase: AVL57_16245.

Other genes on the map:
- AVL57_01555: thiosulfate sulfurtransferase [K02439; EC 2.8.1.1]
- AVL57_08015: phosphate acyltransferase [K03621; EC 2.3.1.274]
- AVL57_19285: acyltransferase [K12251; EC 3.5.1.53]
- AVL57_16115: hypothetical protein [K21162]

Name of this pathway: Biosynthesis of secondary metabolites - Alteromonas stellipolaris LMG 21861
KEGG pathway asq01110

Modules complete in this genome:
- Valine/isoleucine biosynthesis, pyruvate => valine / 2-oxobutanoate => isoleucine (M00019)
- Cysteine biosynthesis, serine => cysteine (M00021)
- Shikimate pathway, phosphoenolpyruvate + erythrose-4P => chorismate (M00022)
- Tryptophan biosynthesis, chorismate => tryptophan (M00023)
- Riboflavin biosynthesis, plants and bacteria, GTP => riboflavin/FMN/FAD (M00125)
- Histidine biosynthesis, PRPP => histidine (M00026)
- Glyoxylate cycle (M00012)
- Ubiquinone biosynthesis, prokaryotes, chorismate (+ polyprenyl-PP) => ubiquinol (M00117)
- Threonine biosynthesis, aspartate => homoserine => threonine (M00018)
- Heme biosynthesis, plants and bacteria, glutamate => heme (M00121)
- Leucine biosynthesis, 2-oxoisovalerate => 2-oxoisocaproate (M00432)
- Siroheme biosynthesis, glutamyl-tRNA => siroheme (M00846)
- dTDP-L-Rha biosynthesis, Glc-1P => dTDP-L-Rha (M00793)
